NAD metabolism in Ralstonia pickettii NBRC 102503
Subsystem of AGORA2 Ralstonia pickettii NBRC 102503, a genome-scale metabolic model of Ralstonia pickettii NBRC 102503, version 2.01. It holds 16 reactions and 13 genes.

- L-aspartate + Water + O2 → Hydrogen peroxide + Ammonium + Oxaloacetate in the cytosol. L-aspartate oxidase (EC 1.4.3.16), encoded by RP3_RS09175. MetaNetX MNXR81763.
- L-aspartate + Fumarate → proton + Iminoaspartate + Succinate in the cytosol. L-aspartate oxidase (EC 1.4.3.16), no gene assigned.
- Dihydroxyacetone phosphate + Iminoaspartate → 2 Water + hydrogenphosphate + quinolinate(2-) in the cytosol. quinolinate synthase (EC 4.1.99.-), encoded by RP3_RS09185. MetaNetX MNXR84092.
- 2 proton + 5-Phospho-alpha-D-ribose 1-diphosphate + quinolinate(2-) → Carbon dioxide + Nicotinate D-ribonucleotide + Diphosphate in the cytosol. Nicotinate-Nucleotide Diphosphorylase (Carboxylating) (EC 2.4.2.19), encoded by RP3_RS09180. Rhea 12736; KEGG R03348; MetaNetX MNXR101980.
- ATP + proton + Nicotinate D-ribonucleotide → Deamino-NAD+ + Diphosphate in the cytosol. Nicotinate-Nucleotide Adenylyltransferase (EC 2.7.7.1, 2.7.7.18), encoded by RP3_RS10935. Rhea 22863; KEGG R03005; MetaNetX MNXR101978.
- ATP + Deamino-NAD+ + Ammonium → AMP + proton + Nicotinamide adenine dinucleotide + Diphosphate in the cytosol. NAD synthase (nh3) (EC 6.3.1.5, 6.3.5.1), encoded by RP3_RS18785. Rhea 21191; KEGG R00189; MetaNetX MNXR101897.
- ATP + Deamino-NAD+ + L-glutamine + Water → AMP + L-glutamate + proton + Nicotinamide adenine dinucleotide + Diphosphate in the cytosol. NAD Synthase (Glutamine-Hydrolysing) (EC 6.3.5.1), encoded by RP3_RS18785. Rhea 24387; KEGG R00257; MetaNetX MNXR97678.
- 5,6-Dimethylbenzimidazole + Nicotinate D-ribonucleotide → N1-(5-Phospho-alpha-D-ribosyl)-5,6-dimethylbenzimidazole + proton + Nicotinate in the cytosol. Nicotinate-nucleotide dimethylbenzimidazole phosphoribosyltransferase (EC 2.4.2.21), encoded by RP3_RS08920. MetaNetX MNXR3837.
- proton + Nicotinate + 5-Phospho-alpha-D-ribose 1-diphosphate → Nicotinate D-ribonucleotide + Diphosphate in the cytosol. NAPRTase (EC 2.4.2.11), encoded by RP3_RS00625. MetaNetX MNXR101910.
- proton + Nicotinate + alpha-D-Ribose 1-phosphate ⇌ Nicotinate D-ribonucleoside + hydrogenphosphate in the cytosol. nucleotide phosphatase (EC 2.4.2.1), encoded by RP3_RS07880. MetaNetX MNXR3856.
- L-aspartate + O2 → Hydrogen peroxide + proton + Iminoaspartate in the cytosol. L-aspartate oxidase (EC 1.4.3.16), encoded by RP3_RS09175. MetaNetX MNXR81767.
- ATP + Nicotinamide adenine dinucleotide → ADP + proton + Nicotinamide adenine dinucleotide phosphate in the cytosol. NAD Kinase (EC 2.7.1.23), encoded by RP3_RS09940. Rhea 18632; KEGG R00104; MetaNetX MNXR101882.
- dTTP + Nicotinamide adenine dinucleotide → dTDP + proton + Nicotinamide adenine dinucleotide phosphate in the cytosol. NAD kinase (dTTP) (EC 2.7.1.23), encoded by RP3_RS09940. MetaNetX MNXR94325.
- hydrogenphosphate + N-Ribosylnicotinamide ⇌ proton + Nicotinamide + alpha-D-Ribose 1-phosphate in the cytosol. Purine-Nucleoside Phosphorylase (EC 2.4.2.-, 2.4.2.1), encoded by RP3_RS07880. KEGG R02294; MetaNetX MNXR103048.
- Water + Nicotinamide → Nicotinate + Ammonium in the cytosol. nicotinamidase (EC 3.5.1.19), encoded by RP3_RS08740. MetaNetX MNXR83458.
- Nicotinamide adenine dinucleotide + Nicotinamide adenine dinucleotide phosphate - reduced ⇌ Nicotinamide adenine dinucleotide - reduced + Nicotinamide adenine dinucleotide phosphate in the cytosol. NAD(P) transhydrogenase (B-specific) (EC 1.6.1.1), encoded by (RP3_RS10185 or RP3_RS10195) or RP3_RS10200. MetaNetX MNXR3771.